De Novo Triacylglycerol Biosynthesis TG(14:1(9Z)/22:1(13Z)/18:1(11Z)) (SMP0170545)

Organism: Rattus norvegicus
Category: Metabolite Pathway / Metabolic
Propagated by homology from SMP0020901

Summary:
A triglyceride (TG, triacylglycerol, TAG, or triacylglyceride) is an ester derived from glycerol and three fatty acids. Triglycerides are the main constituents of body fat in humans and other animals, as well as vegetable fat. They are also present in the blood to enable the bidirectional transference of adipose fat and blood glucose from the liver, and are a major component of human skin oils. (Wikipedia) De novo biosynthesis of triglycerides is also known as the phosphatidic acid pathway, and it is mainly associated with the liver and adipose tissue. All membrane-localized enzymes are coloured dark green in the image. First, dihydroxyacetone phosphate (or glycerone phosphate) from glycolysis is used by the cytosolic enzyme glycerol-3-phosphate dehydrogenase [NAD(+)] to synthesize sn-glycerol 3-phosphate. Second, the mitochondrial outer membrane enzyme glycerol-3-phosphate acyltransferase esterifies an acyl-group to the sn-1 position of sn-glycerol 3-phosphate to form 1-acyl-sn-glycerol 3-phosphate (lysophosphatidic acid or LPA). The next three steps are localized to the endoplasmic reticulum membrane. The enzyme 1-acyl-sn-glycerol-3-phosphate acyltransferase converts LPA into phosphatidic acid (1,2-diacyl-sn-glycerol 3-phosphate) by esterifying an acyl-group to the sn-2 position of the glycerol backbone. Next, magnesium-dependent phosphatidate phosphatase catalyzes the conversion of phosphatidic acid into diacylglycerol. Last, the enzyme diacylglycerol O-acyltransferase synthesizes triacylglycerol from diacylglycerol and a fatty acyl-CoA.

Proteins:
Glycerol-3-phosphate dehydrogenase [NAD(+)], cytoplasmic (Gpd1, Q5I0F4)

Metabolites:
cis-Vaccenoyl-CoA; Coenzyme A; DG(14:1(9Z)/22:1(13Z)/0:0); Dihydroxyacetone phosphate; Erucoyl-CoA; Glycerol 3-phosphate; Hydrogen Ion; LysoPA(14:1(9Z)/0:0); Myristoleoyl-CoA; NAD; NADH; PA(14:1(9Z)/22:1(13Z)); Phosphate; TG(14:1(9Z)/22:1(13Z)/18:1(11Z)); Water

Reactions among these elements:
1. Dihydroxyacetone phosphate + NADH => Glycerol 3-phosphate + NAD; catalyst: Glycerol-3-phosphate dehydrogenase [NAD(+)], cytoplasmic
2. Myristoleoyl-CoA + Glycerol 3-phosphate => Coenzyme A + LysoPA(14:1(9Z)/0:0); catalyst: Glycerol-3-phosphate acyltransferase (Gpat2)
3. LysoPA(14:1(9Z)/0:0) + Erucoyl-CoA => Coenzyme A + PA(14:1(9Z)/22:1(13Z)); catalyst: 1-Acyl-sn-glycerol-3-phosphate acyltransferase
4. PA(14:1(9Z)/22:1(13Z)) + Water => DG(14:1(9Z)/22:1(13Z)/0:0) + Phosphate; catalyst: Phosphatidate phosphatase
5. DG(14:1(9Z)/22:1(13Z)/0:0) + cis-Vaccenoyl-CoA => TG(14:1(9Z)/22:1(13Z)/18:1(11Z)) + Coenzyme A; catalyst: Diacylglycerol O-acyltransferase

References:
PMID 15057822, PMID 22673903